Folate biosynthesis in Gardnerella pickettii JCP7719
Subsystem of 1261061.4 (emmamglass/Gardnerella_Pangenome), a genome-scale metabolic model of Gardnerella pickettii JCP7719. It holds 11 reactions and 5 genes.
The model file names no subsystems; reactions are grouped by the subsystem or pathway that their identifiers have in BiGG, VMH, KEGG or MetaCyc, so a group may be only a fragment of its pathway.
Identifiers like tmc:LMI_0676 are KEGG genes, often of other species, which seem to stand in for this genome's matching genes.

reaction | equation | compartment | EC | gene rule | PMID
7-Aminomethyl-7-Carbaguanine:Nadp+ Oxidoreductase | Base Q + 2 NADP ⇌ 7-Cyano-7-deazaguanine + 2 NADPH + 3 H+ | cytosol | 1.7.1.13 | tmc:LMI_0676 | -
Dihydroneopterin Aldolase | Dihydroneopterin ⇌ Glycolaldehyde + 6-hydroxymethyl dihydropterin | cytosol | 4.1.2.25 | gvg:HMPREF0421_20443 | -
2-amino-4-hydroxy-6-hydroxymethyldihydropteridine diphosphokinase | 6-hydroxymethyl dihydropterin + ATP ⇌ 2-Amino-4-hydroxy-6-hydroxymethyl-7-8-dihydropteridinediphosphate + AMP + 2 H+ | cytosol | 2.7.6.3 | gvg:HMPREF0421_20443 | -
Gtp 8,9-Hydrolase | H2O + GTP → Formamidopyrimidine nucleoside triphosphate + H+ | cytosol | 3.5.4.16 | ful:C4N20_06915 | -
Formamidopyrimidine Nucleoside Triphosphate Amidohydrolase | H2O + Formamidopyrimidine nucleoside triphosphate ⇌ 2,5-Diaminopyrimidine nucleoside triphosphate + Formate + H+ | cytosol | 3.5.4.16 | ful:C4N20_06915 | -
2,5-Diaminopyrimidine Nucleoside Triphosphate Mutase | 2,5-Diaminopyrimidine nucleoside triphosphate ⇌ 2,5-Diamino-6-(5'-triphosphoryl-3',4'-trihydroxy-2'-oxopentyl)- amino-4-oxopyrimidine | cytosol | 3.5.4.16 | ful:C4N20_06915 | -
2-Amino-4-Hydroxy-6-(Erythro-1,2,3-Trihydroxypropyl) Dihydropteridine Triphosphate Hydrolase | 2,5-Diamino-6-(5'-triphosphoryl-3',4'-trihydroxy-2'-oxopentyl)- amino-4-oxopyrimidine → 7,8-Dihydroneopterin 3'-triphosphate + H2O | cytosol | 3.5.4.16 | ful:C4N20_06915 | -
Aminodeoxychorismate Synthase | L-Glutamine + Chorismate ⇌ ADC + L-Glutamate | cytosol | 2.6.1.85 | rha:RHA1_ro06665 | -
Folylpolyglutamate synthase | L-Glutamate + ATP + Tetrahydrofolate ⇌ THF-L-glutamate + ADP + Phosphate + H+ | cytosol | 6.3.2.17 | gvg:HMPREF0421_21186 | -
Tetrahydrofolyl-[Glu](n):L-glutamate gamma-ligase (ADP-forming) | ATP + L-Glutamate ⇌ ADP + Phosphate + THF-L-glutamate | cytosol | 6.3.2.17 | gvg:HMPREF0421_21186 | -
7,8-dihydrofolate synthetase | Dihydropteroate + ATP + L-Glutamate → Dihydrofolate + ADP + Phosphate + H+ | cytosol | 6.3.2.12, 6.3.2.17 | gvg:HMPREF0421_21186 | -

Genes: gvg:HMPREF0421_21186, tmc:LMI_0676, gvg:HMPREF0421_20443, ful:C4N20_06915, rha:RHA1_ro06665